Cardiolipin Biosynthesis CL(18:4(6Z,9Z,12Z,15Z)/20:5(5Z,8Z,11Z,14Z,17Z)/22:6(4Z,7Z,10Z,13Z,16Z,19Z)/18:2(9Z,12Z)) (SMP0220431)

Organism: Homo sapiens
Category: Metabolite Pathway / Metabolic

Summary:
Cardiolipin (CL) is an important component of the inner mitochondrial membrane where it constitutes about 20% of the total lipid composition. It is essential for the optimal function of numerous enzymes that are involved in mitochondrial energy metabolism (Wikipedia). Cardiolipin biosynthesis occurs mainly in the mitochondria, but there also exists an alternative synthesis route for CDP-diacylglycerol that takes place in the endoplasmic reticulum. This second route may supplement this pathway. All membrane-localized enzymes are coloured dark green in the image. First, dihydroxyacetone phosphate (or glycerone phosphate) from glycolysis is used by the cytosolic enzyme glycerol-3-phosphate dehydrogenase [NAD(+)] to synthesize sn-glycerol 3-phosphate. Second, the mitochondrial outer membrane enzyme glycerol-3-phosphate acyltransferase esterifies an acyl-group to the sn-1 position of sn-glycerol 3-phosphate to form 1-acyl-sn-glycerol 3-phosphate (lysophosphatidic acid or LPA). Third, the enzyme 1-acyl-sn-glycerol-3-phosphate acyltransferase converts LPA into phosphatidic acid (PA or 1,2-diacyl-sn-glycerol 3-phosphate) by esterifying an acyl-group to the sn-2 position of the glycerol backbone. PA is then transferred to the inner mitochondrial membrane to continue cardiolipin synthesis. Fourth, magnesium-dependent phosphatidate cytidylyltransferase catalyzes the conversion of PA into CDP-diacylglycerol. Fifth, CDP-diacylglycerol--glycerol-3-phosphate 3-phosphatidyltransferase synthesizes phosphatidylglycerophosphate (PGP). Sixth, phosphatidylglycerophosphatase and protein-tyrosine phosphatase dephosphorylates PGP to form phosphatidylglycerol (PG). Last, cardiolipin synthase catalyzes the synthesis of cardiolipin by transferring a phosphatidyl group from a second CDP-diacylglycerol to PG. It requires a divalent metal cation cofactor.

Reactions among these elements:
1. Dihydroxyacetone phosphate + NADH => Glycerol 3-phosphate + NAD; catalysed by Glycerol-3-phosphate dehydrogenase [NAD(+)], cytoplasmic (GPD1)
2. Stearidonoyl-CoA + Glycerol 3-phosphate => Coenzyme A + LysoPA(18:4(6Z,9Z,12Z,15Z)/0:0); catalysed by Glycerol-3-phosphate acyltransferase (GPAM)
3. LysoPA(18:4(6Z,9Z,12Z,15Z)/0:0) + Eicosapentaenoyl-CoA => Coenzyme A + PA(18:4(6Z,9Z,12Z,15Z)/20:5(5Z,8Z,11Z,14Z,17Z)); catalysed by 1-Acyl-sn-glycerol-3-phosphate acyltransferase epsilon

Proteins:
Glycerol-3-phosphate dehydrogenase [NAD(+)], cytoplasmic (GPD1, P21695); 1-Acyl-sn-glycerol-3-phosphate acyltransferase epsilon (AGPAT5, Q9NUQ2); Phosphatidate cytidylyltransferase 2 (CDS2, O95674); CDP-diacylglycerol--glycerol-3-phosphate 3-phosphatidyltransferase, mitochondrial (PGS1, Q32NB8); Phosphatidylglycerophosphatase and protein-tyrosine phosphatase 1 (PTPMT1, Q8WUK0); Cardiolipin synthase (CRLS1, Q9UJA2); Glycerol-3-phosphate acyltransferase

Genes in the diagram:
GPAM

Metabolites:
CDP-DG(22:6(4Z,7Z,10Z,13Z,16Z,19Z)/18:2(9Z,12Z)); Coenzyme A; Cytidine monophosphate; Cytidine triphosphate; Dihydroxyacetone phosphate; Eicosapentaenoyl-CoA; Glycerol 3-phosphate; Hydrogen Ion; LysoPA(18:4(6Z,9Z,12Z,15Z)/0:0); NAD; NADH; PA(18:4(6Z,9Z,12Z,15Z)/20:5(5Z,8Z,11Z,14Z,17Z)); PG(16:0/16:0); Phosphate; Pyrophosphate; Stearidonoyl-CoA; Water

References:
PMID 16678169, PMID 21173190, PMID 22409430, PMID 16460752, PMID 24549054, PMID 7772607, PMID 14702039, PMID 17974005